32022.895 (emmamglass/PATHGENN): Fructose and mannose metabolism
Organism: Campylobacter jejuni subsp. jejuni
7 reactions and 9 genes.
The model file names no subsystems; reactions are grouped by the subsystem or pathway that their identifiers have in BiGG, VMH, KEGG or MetaCyc, so a group may be only a fragment of its pathway.
Identifiers like ful:C4N20_04100 are KEGG genes, often of other species, which seem to stand in for this genome's matching genes.

reaction | equation | compartment | EC | gene rule | PMID
rxn33633_c: Mannose-1-Phosphate Guanylyltransferase | GTP + D-Mannose1-phosphate → GDP-mannose + PPi | cytosol | 2.7.7.13 | ful:C4N20_04100 | -
rxn02440_c: GDP-6-deoxy-D-mannose:NADP+ 4-oxidoreductase | GDP-D-rhamnose + NADP ⇌ GDP-4-dehydro-D-rhamnose + NADPH + H+ | cytosol | 1.1.1.187, 1.1.1.281 | clx:CLAN_0158 or cjj:CJJ81176_1426 | -
rxn02438_c: GDP-6-deoxy-D-mannose:NAD+ 4-oxidoreductase | GDP-D-rhamnose + NAD ⇌ NADH + H+ + GDP-4-dehydro-D-rhamnose | cytosol | 1.1.1.187, 1.1.1.281 | clx:CLAN_0158 or cjj:CJJ81176_1426 | -
rxn32399_c: GDP-L-fucose synthase | NADPH + H+ + GDP-4-dehydro-D-rhamnose ⇌ GDP-L-fucose + NADP | cytosol | 1.1.1.271 | cjy:QZ67_01568 | -
rxn38459_c: D-Fructose 1-phosphate D-glyceraldehyde-3-phosphate-lyase | D-fructose-1-phosphate ⇌ D-Glyceraldehyde + Glycerone-phosphate | cytosol | 4.1.2.13 | cjj:CJJ81176_0625 | -
rxn08113_c: D-Allose-6-Phosphate Aldose-Ketose-Isomerase | D-Allose 6-phosphate ⇌ Allulose 6-phosphate | cytosol | 5.3.1.- | pcay:FRD00_24375 or cjy:QZ67_00991 or hor:Hore_17930 | -
rxn32754_c: D-Mannose 6-phosphate 1,6-phosphomutase | D-Mannose1-phosphate ⇌ D-mannose-6-phosphate | cytosol | 5.4.2.8 | cjy:QZ67_01542 | -